pyrimidine conversions in Clostridium acetobutylicum ATCC 824
Subsystem of Clostridium acetobutylicum ATCC 824 SEED model (ModelSEED/ProjectNotebooks), a genome-scale metabolic model of Clostridium acetobutylicum ATCC 824. It holds 24 reactions and 15 genes.

- ATP + CMP <-> ADP + CDP in the cytosol. ATP:CMP phosphotransferase (EC 2.7.4.14), encoded by peg.2001.
- H2O + dCMP -> Phosphate + H+ + Deoxycytidine in the cytosol. 2'-Deoxycytidine 5'-monophosphate phosphohydrolase (EC 3.1.3.5), encoded by peg.2113 or peg.522.
- H2O + H+ + Deoxycytidine -> NH3 + Deoxyuridine in the cytosol. Deoxycytidine aminohydrolase (EC 3.5.4.5), encoded by peg.1700 or peg.2745.
- ATP + Deoxyuridine <-> ADP + dUMP in the cytosol. ATP:deoxyuridine 5'-phosphotransferase (EC 2.7.1.21), encoded by peg.3019.
- 5-10-Methylenetetrahydrofolate + dUMP -> dTMP + Dihydrofolate in the cytosol. 5,10-Methylenetetrahydrofolate:dUMP C-methyltransferase (EC 2.1.1.45), encoded by peg.3133.
- ATP + Thymidine <-> ADP + dTMP in the cytosol. ATP:thymidine 5'-phosphotransferase (EC 2.7.1.21), encoded by peg.3019.
- H2O + dTMP -> Phosphate + H+ + Thymidine in the cytosol. Thymidylate 5'-phosphohydrolase (EC 3.1.3.5), encoded by peg.2113 or peg.522.
- NADPH + H+ + trdox <-> NADP + trdrd in the cytosol. TRDR (EC 1.8.1.9), encoded by peg.1034 or peg.1704 or peg.3211.
- ATP + dCMP <-> ADP + dCDP in the cytosol. ATP:CMP phosphotransferase (EC 2.7.4.14), encoded by peg.2001.
- H2O + H+ + dCTP -> NH3 + dUTP in the cytosol. dCTP aminohydrolase (EC 3.5.4.13), encoded by peg.201.
- Uracil + PRPP -> PPi + UMP in the cytosol. UMP:pyrophosphate phosphoribosyltransferase (EC 2.4.2.9), encoded by peg.2260.
- H2O + UMP -> Phosphate + H+ + Uridine in the cytosol. Uridine 5'-monophosphate phosphohydrolase (EC 3.1.3.5), encoded by peg.2113 or peg.522.
- ATP + Uridine <-> ADP + UMP in the cytosol. ATP:uridine 5'-phosphotransferase (EC 2.7.1.48), encoded by peg.838.
- ITP + Uridine <-> IDP + UMP in the cytosol. ITP:uridine 5'-phosphotransferase (EC 2.7.1.48), encoded by peg.838.
- GTP + Uridine <-> GDP + UMP in the cytosol. GTP:uridine 5'-phosphotransferase (EC 2.7.1.48), encoded by peg.838.
- H2O + CMP -> Phosphate + H+ + Cytidine in the cytosol. Cytidine-5'-monophosphate phosphohydrolase (EC 3.1.3.5), encoded by peg.2113 or peg.522.
- Phosphate + H+ + Cytidine <-> Cytosine + Ribose 1-phosphate in the cytosol. Cytidine:orthophosphate alpha-D-ribosyltransferase (EC 2.4.2.2), encoded by peg.1702.
- GTP + Cytidine <-> GDP + CMP in the cytosol. GTP:cytidine 5'-phosphotransferase (EC 2.7.1.48), encoded by peg.838.
- H2O + H+ + Cytidine -> NH3 + Uridine in the cytosol. Cytidine aminohydrolase (EC 3.5.4.5), encoded by peg.1700 or peg.2745.
- UTP + Cytidine <-> UDP + CMP in the cytosol. UTP:cytidine 5'-phosphotransferase (EC 2.7.1.48), encoded by peg.838.
- ATP + Cytidine <-> ADP + CMP in the cytosol. ATP:cytidine 5'-phosphotransferase (EC 2.7.1.48), encoded by peg.838.
- ATP + NH3 + UTP <-> ADP + Phosphate + CTP + 2 H+ in the cytosol. UTP:ammonia ligase(ADP-forming) (EC 6.3.4.2), encoded by peg.3023.
- H2O + CTP + H+ -> NH3 + UTP in the cytosol. CTP aminohydrolase (EC 3.5.4.13), encoded by peg.201.
- H2O + ATP + L-Glutamine + UTP -> ADP + Phosphate + L-Glutamate + CTP + 2 H+ in the cytosol. UTP:ammonia ligase(ADP-forming) (EC 6.3.4.2), encoded by peg.3023.